One subsystem of Latilactobacillus_sakei_ELA214391_testmultiplegenomes (TheMEMOLab/SalmonMicrobialGenomeAtlas_SMGA), a genome-scale metabolic model of Latilactobacillus sakei: 3 reactions and 3 genes.
The model file names no subsystems; reactions are grouped by the subsystem or pathway that their identifiers have in BiGG, VMH, KEGG or MetaCyc, so a group may be only a fragment of its pathway.

1. glutamate racemase, EC 5.1.1.3
   L-Glutamate <=> D-Glutamate  (cytosol)
   Genes: Latilactobacillus_sakei_ELA214391__testmultiplegenomes.RAST.CDS.438

2. UDP N acetylmuramoyl L alanine D glutamate ligaseADP forming, EC 6.3.2.9
   ATP + D-Glutamate + UDP-N-acetylmuramoyl-L-alanine => H+ + ADP + Phosphate + UDP-N-acetylmuramoyl-L-alanyl-D-glutamate  (cytosol)
   Genes: Latilactobacillus_sakei_ELA214391__testmultiplegenomes.RAST.CDS.815

3. UDP N acetylmuramate L alanine ligase ADP forming, EC 6.3.2.8
   ATP + L-Alanine + UDP-N-acetylmuramate => H+ + ADP + Phosphate + UDP-N-acetylmuramoyl-L-alanine  (cytosol)
   Genes: Latilactobacillus_sakei_ELA214391__testmultiplegenomes.RAST.CDS.705

Genes: Latilactobacillus_sakei_ELA214391__testmultiplegenomes.RAST.CDS.438, Latilactobacillus_sakei_ELA214391__testmultiplegenomes.RAST.CDS.815, Latilactobacillus_sakei_ELA214391__testmultiplegenomes.RAST.CDS.705

Subsystem: D-Glutamine and D-glutamate metabolism